One subsystem of AGORA2 Dorea formicigenerans ATCC 27755, a genome-scale metabolic model of Dorea formicigenerans ATCC 27755, version 2.01: 10 reactions and 10 genes.

- 2-Dehydropantoate ⇌ 3-methyl-2-oxobutanoate + formaldehyde in the cytosol. 2 dehydropantoate formaldehyde lyase 3 methyl 2 oxobutanoate forming, encoded by g.1356.peg.1690. MetaNetX MNXR7147.
- apoprotein + CoA → acyl carrier protein + H+ + adenosine 3,5-bismonophosphate(4-) in the cytosol. acyl-carrier protein synthase (EC 2.7.8.7), encoded by g.1356.peg.1187. MetaNetX MNXR81542.
- 2-Dehydropantoate + H+ + NADPH → NADP+ + (R)-Pantoate in the cytosol. 2-dehydropantoate 2-reductase (EC 1.1.1.169), encoded by 411461.4.1994.peg or 411461.4.2084.peg or 411461.4.365.peg.
- ATP + (R)-Pantothenate → D-4-Phosphopantothenate + ADP + H+ in the cytosol. Pantothenate Kinase (EC 2.7.1.33), encoded by 411461.4.339_9.peg. Rhea 16376; KEGG R03018; MetaNetX MNXR103050.
- D-4-Phosphopantothenate + ATP + L-cysteine → N-((R)-4-Phosphopantothenoyl)-L-cysteine + AMP + H+ + Diphosphate in the cytosol. Phosphopantothenate-Cysteine Ligase (EC 6.3.2.-, 6.3.2.5), encoded by 411461.4.peg.2682. Rhea 25159; KEGG R04230; MetaNetX MNXR103120.
- N-((R)-4-Phosphopantothenoyl)-L-cysteine + H+ → CO2 + Pantetheine 4-phosphate in the cytosol. Phosphopantothenoylcysteine Decarboxylase (EC 4.1.1.36), encoded by 411461.4.2682.peg. Rhea 16796; KEGG R03269; MetaNetX MNXR103098.
- ATP + H+ + Pantetheine 4-phosphate → Dephospho-CoA + Diphosphate in the cytosol. Phosphopantetheine Adenylyltransferase (Ec 2.7.7.3), encoded by 411461.4.1455_15.peg. MetaNetX MNXR4514.
- ATP + Dephospho-CoA → ADP + CoA + H+ in the cytosol. Dephospho Coenzyme A Kinase (EC 2.7.1.24), encoded by 411461.4.1308_12.peg. Rhea 18248; KEGG R00130; MetaNetX MNXR97762.
- ATP + pantetheine ⇌ ADP + H+ + Pantetheine 4-phosphate in the cytosol. ATP:Pantothenate 4-Phosphotransferase (EC 2.7.1.33), encoded by 411461.4.339_9.peg. MetaNetX MNXR5843.
- D-4-Phosphopantothenate + CTP + L-cysteine → N-((R)-4-Phosphopantothenoyl)-L-cysteine + CMP + H+ + Diphosphate in the cytosol. (R)-4-Phosphopantothenate:L-Cysteine Ligase Ec:6.3.2.5, encoded by 411461.4.2682.peg. MetaNetX MNXR4400.

Subsystem: CoA synthesis